L-valine biosynthesis in an organism or community that the file does not name
Subsystem of GCA_000010425.1 (dienerlab/2026_strain_course), a genome-scale metabolic model of an organism or community that the file does not name. It holds 21 reactions and 5 genes.

1. L-Leucine:2-oxoglutarate aminotransferase, EC 2.6.1.42
   2-Oxoglutarate + L-Leucine <=> L-Glutamate + 4MOP  (cytosol)
   Genes: AP009256_1_769

2. L-Valine:2-oxoglutarate aminotransferase, EC 2.6.1.42
   2-Oxoglutarate + L-Valine <=> L-Glutamate + 3-Methyl-2-oxobutanoate  (cytosol)
   Genes: AP009256_1_769

3. L-Isoleucine:2-oxoglutarate aminotransferase, EC 2.6.1.42
   2-Oxoglutarate + L-Isoleucine <=> L-Glutamate + 3MOP  (cytosol)
   Genes: AP009256_1_769

4. (R)-2,3-Dihydroxy-3-methylbutanoate:NADP+ oxidoreductase (isomerizing), EC 1.1.1.86
   NADP + (2R)-2,3-dihydroxy-3-methylbutanoate <=> H+ + NADPH + (2S)-2-hydroxy-2-methyl-3-oxobutanoate  (cytosol)
   Genes: AP009256_1_85 or AP009256_1_86

5. (S)-2-Acetolactate pyruvate-lyase (carboxylating), EC 2.2.1.6
   TPP + (2S)-2-hydroxy-2-methyl-3-oxobutanoate <=> Pyruvate + 2-Hydroxyethyl-ThPP  (cytosol)
   Genes: AP009256_1_230

6. pyruvate:pyruvate acetaldehydetransferase (decarboxylating), EC 2.2.1.6
   H+ + 2 Pyruvate => CO2 + ALCTT  (cytosol)
   Genes: AP009256_1_230

7. 2-Acetolactate pyruvate-lyase (carboxylating), EC 2.2.1.6
   ALCTT + TPP <=> Pyruvate + 2-Hydroxyethyl-ThPP  (cytosol)
   Genes: AP009256_1_230

8. pyruvate:thiamin diphosphate acetaldehydetransferase (decarboxylating), EC 2.2.1.6
   H+ + Pyruvate + TPP => CO2 + 2-Hydroxyethyl-ThPP  (cytosol)
   Genes: AP009256_1_230

9. (S)-2-Aceto-2-hydroxybutanoate pyruvate-lyase (carboxylating), EC 2.2.1.6
   2-Hydroxyethyl-ThPP + 2-Oxobutyrate <=> TPP + 2-Aceto-2-hydroxybutanoate  (cytosol)
   Genes: AP009256_1_230

10. (S)-2-Aceto-2-hydroxybutanoate:NADP+ oxidoreductase (isomerizing), EC 1.1.1.86
   2-Aceto-2-hydroxybutanoate <=> (R)-3-Hydroxy-3-methyl-2-oxopentanoate  (cytosol)
   Genes: AP009256_1_85 or AP009256_1_86

11. (R)-2,3-Dihydroxy-3-methylpentanoate:NADP+ oxidoreductase (isomerizing), EC 1.1.1.86
   NADP + 2,3-Dihydroxy-3-methylvalerate <=> H+ + NADPH + (R)-3-Hydroxy-3-methyl-2-oxopentanoate  (cytosol)
   Genes: AP009256_1_85 or AP009256_1_86

12. ketol-acid reductoisomerase (2-Acetolactate), EC 1.1.1.86
   H+ + NADPH + 2-Aceto-2-hydroxybutanoate <=> NADP + 2,3-Dihydroxy-3-methylvalerate  (cytosol)
   Genes: AP009256_1_85 or AP009256_1_86

13. (R)-2,3-Dihydroxy-3-methylpentanoate hydro-lyase, EC 4.2.1.9
   2,3-Dihydroxy-3-methylvalerate => H2O + 3MOP  (cytosol)
   Genes: AP009256_1_559

14. dihydroxy-acid dehydratase (2,3-dihydroxy-3-methylpentanoate), EC 4.2.1.9
   2,3-Dihydroxy-3-methylvalerate => H2O + (R)-2-Oxo-3-methylpentanoate  (cytosol)
   Genes: AP009256_1_559

15. pyruvate:2-oxobutanoate acetaldehydetransferase (decarboxylating), EC 2.2.1.6
   H+ + Pyruvate + 2-Oxobutyrate => CO2 + 2-Aceto-2-hydroxybutanoate  (cytosol)
   Genes: AP009256_1_230

16. pyruvate:pyruvate acetaldehydetransferase (decarboxylating), EC 2.2.1.6
   H+ + 2 Pyruvate => CO2 + (2S)-2-hydroxy-2-methyl-3-oxobutanoate  (cytosol)
   Genes: AP009256_1_230

17. (S)-2-Acetolactate methylmutase, EC 1.1.1.86
   (2S)-2-hydroxy-2-methyl-3-oxobutanoate <=> 2-Oxo-3-hydroxyisovalerate  (cytosol)
   Genes: AP009256_1_85 or AP009256_1_86

18. (R)-2,3-Dihydroxy-3-methylbutanoate:NADP+ oxidoreductase (isomerizing), EC 1.1.1.86
   NADP + 2,3-Dihydroxy-isovalerate <=> H+ + NADPH + 2-Oxo-3-hydroxyisovalerate  (cytosol)
   Genes: AP009256_1_85 or AP009256_1_86

19. 2,3-Dihydroxy-3-methylbutanoate:NADP+ oxidoreductase (isomerizing), EC 1.1.1.86
   H+ + ALCTT + NADPH => NADP + 2,3-Dihydroxy-isovalerate  (cytosol)
   Genes: AP009256_1_85 or AP009256_1_86

20. 2,3-Dihydroxy-3-methylbutanoate hydro-lyase, EC 4.2.1.9
   2,3-Dihydroxy-isovalerate => H2O + 3-Methyl-2-oxobutanoate  (cytosol)
   Genes: AP009256_1_559

21. (R)-2,3-Dihydroxy-3-methylbutanoate hydro-lyase, EC 4.2.1.9
   (2R)-2,3-dihydroxy-3-methylbutanoate => H2O + 3-Methyl-2-oxobutanoate  (cytosol)
   Genes: AP009256_1_559

Genes: AP009256_1_230, AP009256_1_769, AP009256_1_559, AP009256_1_85, AP009256_1_86